Tryptophan metabolism in an organism or community that the file does not name
Subsystem of PR_LR_Cellulose (itsamit/BovineGut), a genome-scale metabolic model of an organism or community that the file does not name. It holds 5 reactions and 3 genes.
The model file names no subsystems; reactions are grouped by the subsystem or pathway that their identifiers have in BiGG, VMH, KEGG or MetaCyc, so a group may be only a fragment of its pathway.

1. rxn03366, EC 1.2.1.-
   5-(2'-Formylethyl)-4,6-dihydroxypicolinate + H2O + NADP ⇌ 5-(2'-Carboxyethyl)-4,6-dihydroxypicolinate + NADPH + 2 H+  (c0lr)
   Genes: fig|6666666.1104740.peg.1033

2. rxn03365, EC 1.2.1.-
   H2O + NAD + 5-(2'-Formylethyl)-4,6-dihydroxypicolinate ⇌ NADH + 2 H+ + 5-(2'-Carboxyethyl)-4,6-dihydroxypicolinate  (c0lr)
   Genes: fig|6666666.1104740.peg.1033

3. Indole-3-acetamide amidohydrolase, EC 3.5.1.4
   Indole-3-acetamide + H2O → Indoleacetate + NH3  (c0lr)
   Genes: fig|6666666.1104740.peg.418

4. rxn03366, EC 1.2.1.-
   5-(2'-Formylethyl)-4,6-dihydroxypicolinate + H2O + NADP ⇌ 5-(2'-Carboxyethyl)-4,6-dihydroxypicolinate + NADPH + 2 H+  (c0pr)
   Genes: fig|6666666.670881.peg.47

5. rxn03365, EC 1.2.1.-
   H2O + NAD + 5-(2'-Formylethyl)-4,6-dihydroxypicolinate ⇌ NADH + 2 H+ + 5-(2'-Carboxyethyl)-4,6-dihydroxypicolinate  (c0pr)
   Genes: fig|6666666.670881.peg.47

Genes: fig|6666666.1104740.peg.1033, fig|6666666.1104740.peg.418, fig|6666666.670881.peg.47